1134687.230 (emmamglass/ProbioticsAndWomensHealth): Benzoate degradation
Organism: Klebsiella michiganensis
23 reactions and 42 genes.
The model file names no subsystems; reactions are grouped by the subsystem or pathway that their identifiers have in BiGG, VMH, KEGG or MetaCyc, so a group may be only a fragment of its pathway.
Identifiers like koc:AB185_22230 are KEGG genes, often of other species, which seem to stand in for this genome's matching genes.

reaction | equation | compartment | EC | gene rule | PMID
benzoate 1,2-dioxygenase | NADH + O2 + H+ + Benzoate => cis-1,2-dihydroxybenzoate + NAD | cytosol | 1.14.12.10 | koc:AB185_22230 or hoh:Hoch_5279 or koc:AB185_22220 or koc:AB185_22225 | -
(1R,6S)-1,6-Dihydroxycyclohexa-2,4-Diene-1-Carboxylate:Nad+ Oxidoreductase (Decarboxylating) | cis-1,2-dihydroxybenzoate + NAD => NADH + CO2 + Catechol | cytosol | 1.3.1.25 | koc:AB185_22235 | -
Catechol:oxygen 1,2-oxidoreductase(decyclizing) | Catechol + O2 => cis,cis-Muconate + 2 H+ | cytosol | 1.13.11.1 | koc:AB185_22215 | -
2,5-Dihydro-5-oxofuran-2-acetate lyase (decyclizing) | cis,cis-Muconate + H+ <=> (+)-Muconolactone | cytosol | 5.5.1.1 | haa:A5892_16475 or koc:AB185_22205 | -
(S)-5-oxo-2,5-dihydrofuran-2-acetate delta3-delat2-isomerase | (+)-Muconolactone => 3-oxoadipate-enol-lactone | cytosol | 5.3.3.4 | koc:AB185_22210 | -
4-Carboxymethylbut-3-en-4-olide enol-lactonohydrolase | 3-oxoadipate-enol-lactone + H2O <=> 3-Oxoadipate + H+ | cytosol | 3.1.1.24 | nja:NSJP_3744 or kom:HR38_20045 | -
Succinyl-CoA:3-oxoadipate CoA-transferase | Succinyl-CoA + 3-Oxoadipate <=> Succinate + 3-Oxoadipyl-CoA | cytosol | 2.8.3.6 | kom:HR38_20065 or kox:KOX_21755 | -
Catechol:oxygen 2,3-oxidoreductase(decyclizing) | O2 + Catechol => 2-Hydroxymuconic semialdehyde + H+ | cytosol | 1.13.11.2 | svc:STVA_42970 | -
rxn03898 | NADPH + O2 + H+ + Benzoate => NADP + cis-1,2-dihydroxybenzoate | cytosol | 1.14.12.10 | koc:AB185_22230 or hoh:Hoch_5279 or koc:AB185_22220 or koc:AB185_22225 | -
3-hydroxypimeloyl-CoA:NAD+ oxidoreductase | 3-Hydroxypimelyl-CoA + NAD <=> 3-Ketopimelyl-CoA + NADH + H+ | cytosol | 1.1.1.259 | kok:KONIH1_20865 or kok:KONIH1_01305 | -
dicarboxylate 3oxoacyl-coa thiolase (c7:0) | CoA + 3-Ketopimelyl-CoA <=> Glutaryl-CoA + Acetyl-CoA | cytosol | 2.3.1.- | koc:AB185_20100 or kox:KOX_07830 or koc:AB185_15455 | -
4-Hydroxy-4-Methyl-2-Oxoglutarate Pyruvate-Lyase (Pyruvate-Forming) | Parapyruvate <=> 2 Pyruvate | cytosol | 4.1.3.17 | mll:B1R94_23490 or vam:C4F17_08315 | -
4-Carboxy-4-Hydroxy-2-Oxoadipate Oxaloacetate-Lyase (Pyruvate-Forming) | 4-Carboxy-4-hydroxy-2-oxoadipate <=> Pyruvate + Oxaloacetate | cytosol | 4.1.3.17 | mll:B1R94_23490 or vam:C4F17_08315 | -
4-Carboxymuconolactone carboxy-lyase | 4-Carboxymuconolactone + H+ => 3-oxoadipate-enol-lactone + CO2 | cytosol | 4.1.1.44 | kox:KOX_07320 or hyn:F9K07_05180 or koc:AB185_21010 or kie:NCTC12125_01516 or kll:BJF97_15905 or kox:KOX_02105 or kox:KOX_20565 or rhy:RD110_24780 or fmi:F0R74_09860 | -
3-hydroxybenzoate,NADH:oxygen oxidoreductase (6-hydroxylating) | 3-Hydroxybenzoate + NADH + O2 + H+ => Gentisate + H2O + NAD | cytosol | 1.14.13.24 | koc:AB185_16310 | -
4-Hydroxybenzoate,Nadph:Oxygen Oxidoreductase (3-Hydroxylating) | NADPH + O2 + H+ + 4-Hydroxybenzoate => H2O + NADP + Protocatechuate | cytosol | 1.14.13.2, 1.14.13.33 | koc:AB185_32260 | -
Protocatechuate:oxygen 3,4-oxidoreductase (decyclizing) | Protocatechuate + O2 => 3-Carboxy-cis,cis-muconate + 2 H+ | cytosol | 1.13.11.3 | kox:KOX_19615 or koc:AB185_21815 | -
2-Carboxy-2,5-dihydro-5-oxofuran-2-acetate lyase (decyclizing) | 4-Carboxymuconolactone => H+ + 3-Carboxy-cis,cis-muconate | cytosol | 5.5.1.2 | kom:HR38_20050 | -
rxn07630 | 4-Oxalomesaconate <=> 4-Carboxy-2-hydroxyhexa-2,4-dienedioate | cytosol | 5.3.3.10 | pig:EGT29_21015 | -
rxn03864 | 2-Hydroxycyclohexane-1-carboxyl-CoA + NAD => 2-Oxocyclohexane-1-carbonyl-CoA + NADH + H+ | cytosol | 1.1.1.- | srn:A4G23_05459 or sen:SACE_4767 | -
(S)-3-Hydroxybutanoyl-CoA:NADP+ oxidoreductase | NADPH + H+ + Acetoacetyl-CoA <=> NADP + (S)-3-Hydroxybutyryl-CoA | cytosol | 1.1.1.157 | koc:AB185_21655 | -
2,3-dihydroxybenzenesulfonate 2,3-dioxygenase | 3-Sulfocatechol + H2O + O2 => 2 H+ + Sulfite + 2-Hydroxymuconate | cytosol | 1.13.11.2 | svc:STVA_42970 | -
4-oxalocrotonate tautomerase | 2-Hydroxymuconate <=> 4-Oxalocrotonate | cytosol | 5.3.2.-, 5.3.2.6 | kox:KOX_19920 or kox:KOX_02090 or kox:KOX_20805 | -

Genes: koc:AB185_22230, hoh:Hoch_5279, koc:AB185_22220, koc:AB185_22225, kox:KOX_19920, kox:KOX_02090, kox:KOX_20805, kox:KOX_19615, koc:AB185_21815, kok:KONIH1_20865, kok:KONIH1_01305, mll:B1R94_23490, vam:C4F17_08315, kox:KOX_07320, hyn:F9K07_05180, koc:AB185_21010, kie:NCTC12125_01516, kll:BJF97_15905, kox:KOX_02105, kox:KOX_20565, rhy:RD110_24780, fmi:F0R74_09860, koc:AB185_22210, koc:AB185_16310, haa:A5892_16475, koc:AB185_22205, nja:NSJP_3744, kom:HR38_20045, koc:AB185_22215, koc:AB185_32260, koc:AB185_20100, kox:KOX_07830, koc:AB185_15455, kom:HR38_20050, pig:EGT29_21015, srn:A4G23_05459, sen:SACE_4767, koc:AB185_21655, kom:HR38_20065, kox:KOX_21755, svc:STVA_42970, koc:AB185_22235